One subsystem of SRR9220123.asm1 (Gibbons-Lab/2021_microbiome_course_data), a genome-scale metabolic model of an organism or community that the file does not name: 4 reactions and 6 genes.
The model file names no subsystems; reactions are grouped by the subsystem or pathway that their identifiers have in BiGG, VMH, KEGG or MetaCyc, so a group may be only a fragment of its pathway.

1. Selenate adenylyltransferase, EC 2.7.7.4
   ATP + H+ + Selenate => Adenylylselenate + Diphosphate  (cytosol)
   Genes: k141_241_89 or (k141_241_90 and k141_241_91)

2. Adenylyl-selenate kinase, EC 2.7.1.25
   Adenylylselenate + ATP => 3'-Phosphoadenylylselenate + ADP + H+  (cytosol)
   Genes: k141_241_89 or (k141_241_90 and k141_241_91)

3. O3-Acetyl-L-serine acetate-lyase (adding hydrogen sulfide), cytosol, EC 2.5.1.47
   O-Acetyl-L-serine + Selenide => Acetate + Selenocysteine  (cytosol)
   Genes: k141_22_105 or k141_81_15

4. Selenocysteine lyase (nadph)
   NADPH + Selenocysteine => L-Alanine + NADP+ + Selenide  (cytosol)
   Genes: k141_182_118

Subsystem: Selenoamino acid metabolism